mmsyn (BeeAnka/EFMlrs), a genome-scale metabolic model of synthetic bacterium JCVI-Syn3A: subsystems with one or two reactions
The model file names no subsystems; reactions are grouped by the subsystem or pathway that their identifiers have in BiGG, VMH, KEGG or MetaCyc, so a group may be only a fragment of its pathway.

Pyruvate metabolism
1. Phosphotransacetylase (PTAr), EC 2.3.1.8
   Acetyl-CoA + Phosphate -> Acetyl phosphate + CoA  (cytosol)
   Genes: MMSYN1_0229
2. Acetate kinase (ACKr), EC 2.7.2.1, 2.7.2.15
   Acetyl phosphate + ADP -> Acetate + ATP  (cytosol)
   Genes: MMSYN1_0230

Histidine metabolism
1. Phosphoribosylpyrophosphate synthetase (PRPPS), EC 2.7.6.1
   ATP + D-ribose 5-phosphate -> AMP + H+ + 5-Phospho-alpha-D-ribose 1-diphosphate  (cytosol)
   Genes: MMSYN1_0831

Oxidative Phosphorylation
1. Thioredoxin reductase (NADPH) (TRDR), EC 1.6.4.5, 1.8.1.9
   H+ + NADPH + Oxidized thioredoxin -> NADP+ + Reduced thioredoxin  (cytosol)
   Genes: MMSYN1_0819 and MMSYN1_0065
2. Calcium transport via ABC system (CA2abc), EC 3.6.3, 3.6.3.8
   ATP [cytosol] + Calcium [extracellular space] + H2O [cytosol] -> ADP [cytosol] + Calcium [cytosol] + H+ [cytosol] + Phosphate [cytosol]
   Genes: MMSYN1_0879

Anaplerotic Reactions
1. Inorganic diphosphatase (PPA), EC 3.6.1.1
   H2O + Diphosphate -> H+ + 2 Phosphate  (cytosol)
   Genes: MMSYN1_0344

Purine metabolism
1. Deoxyadenosine kinase (DADNK), EC 2.7.1.145, 2.7.1.74, 2.7.1.76
   ATP + Deoxyadenosine -> ADP + DAMP + H+  (cytosol)
   Genes: MMSYN1_0330 or MMSYN1_0382

Pyrimidine metabolism
1. Pyruvate kinase(5) (PYK5), EC 2.7.1.40
   DADP + H+ + Phosphoenolpyruvate -> DATP + Pyruvate  (cytosol)
   Genes: MMSYN1_0221
2. DCMP deaminase (DCMPDA), EC 3.5.4.12
   DCMP + H2O -> DUMP + NH3  (cytosol)
   Genes: MMSYN1_0515

Purine and Pyrimidine Biosynthesis
1. CTP synthase (glutamine) (CTPS2), EC 6.3.4.2
   ATP + L-Glutamine + H2O + UTP -> ADP + CTP + L-Glutamate + 2 H+ + Phosphate  (cytosol)
   Genes: MMSYN1_0129

Vitamins and Cofactor Biosynthesis
1. Acyl Carrier Protein Synthase (ACPS), EC 3, 3.6.1.-
   apoprotein (acyl carrier protein) + CoA -> Acyl carrier protein + H+ + Adenosine 3',5'-bisphosphate  (cytosol)
   Genes: MMSYN1_0513 and MMSYN1_0621

Cysteine Metabolism
1. 3',5'-bisphosphate nucleotidase (BPNT), EC 3.1.3.7, 3.1.3.97
   H2O + Adenosine 3',5'-bisphosphate -> AMP + Phosphate  (cytosol)
   Genes: MMSYN1_0139

Cell Wall/Membrane/Envelope Metabolism
1. 1-acylglycerol-3-phosphate O-acyltransferase (AGPAT)
   1-acyl-glycerol 3-phosphate + ACP-R -> Acyl carrier protein + phosphatidic acid  (cytosol)
   Genes: MMSYN1_0512

Galactose metabolism
1. GALU
   D-Glucose 1-phosphate + H+ + UTP -> Diphosphate + UDP-glucose  (cytosol)
   Genes: MMSYN1_0115

Cell Envelope Biosynthesis
1. UDPgalactopyranose mutase (UDPGALM), EC 5.4.99.9
   UDP-galactose -> UDP-galactofuranose  (cytosol)
   Genes: MMSYN1_0814

Methionine Metabolism
1. Adenosylhomocysteinase (AHCi), EC 3.3.1.1
   S-Adenosyl-L-homocysteine + H2O -> Adenosine + L-Homocysteine  (cytosol)
   Genes: MMSYN1_0381

Glutamate metabolism
1. Glutamyl-tRNA(Gln) amidotransferase (GLNTRAT), EC 6.3.5.7
   ATP + L-Glutamine + L-glutamyl-tRNA(Gln) + H2O -> ADP + L-Glutaminyl-tRNA(Gln) + L-Glutamate + H+ + Phosphate  (cytosol)
   Genes: MMSYN1_0687 and MMSYN1_0688 and MMSYN1_0689

tRNA Metabolism
1. Glutamyl-tRNA synthetase (Gln) (GLUTRS_Gln), EC 6.1.1.24
   ATP + L-Glutamate + TRNA(Gln) -> AMP + L-glutamyl-tRNA(Gln) + Diphosphate  (cytosol)
   Genes: MMSYN1_0126

Folate Metabolism
1. Methylenetetrahydrofolate dehydrogenase (NADP) (MTHFD), EC 1.5.1.5
   5,10-methylenetetrahydrofolate tri-L-glutamate + NADP+ -> 5,10-methenyltetrahydrofolate tri-L-glutamate + NADPH  (cytosol)
   Genes: MMSYN1_0684
2. 5 formethyltetrahydrofolate cyclo ligase (FTHFCL), EC 6.3.3.2
   5-formyltetrahydrofolate tri-L-glutamate + ATP -> ADP + 5,10-methenyltetrahydrofolate tri-L-glutamate + Phosphate  (cytosol)
   Genes: MMSYN1_0443

Glycine, serine, alanine, and threonine metabolism
1. GHMT2
   H2O + 5,10-methenyltetrahydrofolate tri-L-glutamate -> 5-formyltetrahydrofolate tri-L-glutamate + H+  (cytosol)
   Genes: MMSYN1_0799